One subsystem of P1_A12 (Mvgnu/glyclact), a genome-scale metabolic model of an organism or community that the file does not name: 10 reactions and 8 genes.
The model file names no subsystems; reactions are grouped by the subsystem or pathway that their identifiers have in BiGG, VMH, KEGG or MetaCyc, so a group may be only a fragment of its pathway.

reaction | equation | compartment | EC | gene rule | PMID
Carboxymycobactin transport via ton system  extracellular | Iron(III) chelated carboxymycobactin T (R=8 carbon, final carbon is carboxyl group) [extracellular space] + H+ [periplasm] -> Iron(III) chelated carboxymycobactin T (R=8 carbon, final carbon is carboxyl group) [periplasm] + H+ [cytosol] | several | - | NNCKHBMJ_00088 and NNCKHBMJ_00089 | -
Carboxymycobactin transport via ABC system  periplasm | ATP [cytosol] + Iron(III) chelated carboxymycobactin T (R=8 carbon, final carbon is carboxyl group) [periplasm] + H2O [cytosol] -> ADP [cytosol] + Iron(III) chelated carboxymycobactin T (R=8 carbon, final carbon is carboxyl group) [cytosol] + H+ [cytosol] + Phosphate [cytosol] | several | - | NNCKHBMJ_00385 and NNCKHBMJ_00386 and NNCKHBMJ_00387 | -
Carboxymycobactin secretion  to periplasm | Carboxymycobactin T (R=8 carbon, final carbon is carboxyl group) [cytosol] + H+ [periplasm] -> Carboxymycobactin T (R=8 carbon, final carbon is carboxyl group) [periplasm] + H+ [cytosol] | several | - | - | -
Carboxymycobactin secretion  to extracellular | Carboxymycobactin T (R=8 carbon, final carbon is carboxyl group) [periplasm] + H+ [periplasm] -> Carboxymycobactin T (R=8 carbon, final carbon is carboxyl group) [extracellular space] + H+ [cytosol] | several | - | - | -
Iron transport from ferric dicitrate via ABC system  periplasm | ATP [cytosol] + Fe(III)dicitrate [periplasm] + H2O [cytosol] -> ADP [cytosol] + Fe(III)dicitrate [cytosol] + H+ [cytosol] + Phosphate [cytosol] | several | - | NNCKHBMJ_00385 and NNCKHBMJ_00386 and NNCKHBMJ_00387 | -
Ferric dicitrate chelation | 2 Citrate + Iron (Fe3+) <-> Fe(III)dicitrate | cytosol | - | none (spontaneous) | -
Ferrypioverdine  Pputida specific  Ton dependent transport | Ferrypyoverdine P putida KT2440 specific [extracellular space] + H+ [periplasm] -> Ferrypyoverdine P putida KT2440 specific [periplasm] + H+ [cytosol] | several | - | NNCKHBMJ_00088 and NNCKHBMJ_00089 | -
Ferrypyoverdine  dissociation reduction  Pputida specific | 2 Ferrypyoverdine P putida KT2440 specific + Reduced pyrroloquinoline-quinone <-> 2 Fe2+ + 2 H+ + Pyrroloquinoline-quinone + 2 Pyoverdine P putida specific | periplasm | - | - | -
Pyoverdine export system | ATP [cytosol] + H2O [cytosol] + Pyoverdine P putida specific [periplasm] -> ADP [cytosol] + H+ [cytosol] + Phosphate [cytosol] + Pyoverdine P putida specific [extracellular space] | several | - | NNCKHBMJ_01817 and NNCKHBMJ_01818 and NNCKHBMJ_01872 | -
Ferripyoverdine complex formation  P putida KT2440 specific | Iron (Fe3+) + Pyoverdine P putida specific <-> Ferrypyoverdine P putida KT2440 specific | extracellular space | - | none (spontaneous) | -

Subsystem: Iron uptake and metabolism